Pyrimidine metabolism in Limosilactobacillus ingluviei
Subsystem of Limosilactobacillus_ingluviei_MAG_02_testmultiplegenomes (TheMEMOLab/SalmonMicrobialGenomeAtlas_SMGA), a genome-scale metabolic model of Limosilactobacillus ingluviei. It holds 48 reactions and 30 genes.
The model file names no subsystems; reactions are grouped by the subsystem or pathway that their identifiers have in BiGG, VMH, KEGG or MetaCyc, so a group may be only a fragment of its pathway.

1. ATP UDP phosphotransferase (R_rxn00117), EC 2.7.4.6
   ATP + UDP -> ADP + UTP  (cytosol)
   Genes: unknown gene

2. UTP cytidine 5 phosphotransferase (R_rxn00368), EC 2.7.1.48
   UTP + Cytidine -> H+ + UDP + CMP  (cytosol)
   Genes: Limosilactobacillus_ingluviei_MAG_02__testmultiplegenomes.RAST.CDS.177

3. UTP ammonia ligase ADP forming (R_rxn00410), EC 6.3.4.2
   ATP + Ammonium + UTP -> 2 H+ + ADP + Phosphate + CTP  (cytosol)
   Genes: Limosilactobacillus_ingluviei_MAG_02__testmultiplegenomes.RAST.CDS.718

4. 2 Deoxyuridine 5 triphosphate oxydized thioredoxin 2 oxidoreductase (R_rxn05235), EC 1.17.4.2
   CTP + Reduced thioredoxin -> H2O + DCTP + Oxidized thioredoxin  (cytosol)
   Genes: Limosilactobacillus_ingluviei_MAG_02__testmultiplegenomes.RAST.CDS.856

5. dCTP uridine 5 phosphotransferase (R_rxn01674), EC 2.7.1.48
   Uridine + DCTP <-> H+ + UMP + DCDP  (cytosol)
   Genes: Limosilactobacillus_ingluviei_MAG_02__testmultiplegenomes.RAST.CDS.177

6. dCTP cytidine 5 phosphotransferase (R_rxn01705), EC 2.7.1.48
   Cytidine + DCTP <-> H+ + CMP + DCDP  (cytosol)
   Genes: Limosilactobacillus_ingluviei_MAG_02__testmultiplegenomes.RAST.CDS.177

7. ATP UMP phosphotransferase (R_rxn00119), EC 2.7.4.14, 2.7.4.22, 2.7.4.4
   ATP + H+ + UMP -> ADP + UDP  (cytosol)
   Genes: unknown gene

8. Uridine 5 monophosphate phosphohydrolase (R_rxn00708), EC 3.1.3.5
   H2O + UMP -> Phosphate + Uridine  (cytosol)
   Genes: (Limosilactobacillus_ingluviei_MAG_02__testmultiplegenomes.RAST.CDS.795 or Limosilactobacillus_ingluviei_MAG_02__testmultiplegenomes.RAST.CDS.793 or Limosilactobacillus_ingluviei_MAG_02__testmultiplegenomes.RAST.CDS.792 or Limosilactobacillus_ingluviei_MAG_02__testmultiplegenomes.RAST.CDS.704) or Limosilactobacillus_ingluviei_MAG_02__testmultiplegenomes.RAST.CDS.316

9. ATP uridine 5 phosphotransferase (R_rxn00709), EC 2.7.1.48
   ATP + Uridine -> H+ + ADP + UMP  (cytosol)
   Genes: Limosilactobacillus_ingluviei_MAG_02__testmultiplegenomes.RAST.CDS.177

10. ITP uridine 5 phosphotransferase (R_rxn00715), EC 2.7.1.48
   ITP + Uridine <-> H+ + UMP + IDP  (cytosol)
   Genes: Limosilactobacillus_ingluviei_MAG_02__testmultiplegenomes.RAST.CDS.177

11. ITP cytidine 5 phosphotransferase (R_rxn00707), EC 2.7.1.48
   Cytidine + ITP <-> H+ + CMP + IDP  (cytosol)
   Genes: Limosilactobacillus_ingluviei_MAG_02__testmultiplegenomes.RAST.CDS.177

12. dATP uridine 5 phosphotransferase (R_rxn01129), EC 2.7.1.48
   Uridine + DATP <-> H+ + UMP + DADP  (cytosol)
   Genes: Limosilactobacillus_ingluviei_MAG_02__testmultiplegenomes.RAST.CDS.177

13. dATP cytidine 5 phosphotransferase (R_rxn01128), EC 2.7.1.48
   Cytidine + DATP <-> H+ + CMP + DADP  (cytosol)
   Genes: Limosilactobacillus_ingluviei_MAG_02__testmultiplegenomes.RAST.CDS.177

14. dGTP uridine 5 phosphotransferase (R_rxn01370), EC 2.7.1.48
   Uridine + DGTP <-> H+ + UMP + DGDP  (cytosol)
   Genes: Limosilactobacillus_ingluviei_MAG_02__testmultiplegenomes.RAST.CDS.177

15. dGTP cytidine 5 phosphotransferase (R_rxn01510), EC 2.7.1.48
   Cytidine + DGTP <-> H+ + CMP + DGDP  (cytosol)
   Genes: Limosilactobacillus_ingluviei_MAG_02__testmultiplegenomes.RAST.CDS.177

16. dUTP uridine 5 phosphotransferase (R_rxn01679), EC 2.7.1.48
   Uridine + DUTP <-> H+ + UMP + DUDP  (cytosol)
   Genes: Limosilactobacillus_ingluviei_MAG_02__testmultiplegenomes.RAST.CDS.177

17. ATP dUMP phosphotransferase (R_rxn01517), EC 2.7.4.4, 2.7.4.9
   ATP + H+ + DUMP <-> ADP + DUDP  (cytosol)
   Genes: Limosilactobacillus_ingluviei_MAG_02__testmultiplegenomes.RAST.CDS.546

18. dUTP cytidine 5 phosphotransferase (R_rxn01706), EC 2.7.1.48
   Cytidine + DUTP <-> H+ + CMP + DUDP  (cytosol)
   Genes: Limosilactobacillus_ingluviei_MAG_02__testmultiplegenomes.RAST.CDS.177

19. UTP uridine 5 phosphotransferase (R_rxn00712), EC 2.7.1.48
   UTP + Uridine -> H+ + UDP + UMP  (cytosol)
   Genes: Limosilactobacillus_ingluviei_MAG_02__testmultiplegenomes.RAST.CDS.177

20. GTP uridine 5 phosphotransferase (R_rxn00713), EC 2.7.1.48
   GTP + Uridine -> H+ + UMP + GDP  (cytosol)
   Genes: Limosilactobacillus_ingluviei_MAG_02__testmultiplegenomes.RAST.CDS.177

21. Uridine ribohydrolase (R_rxn00797), EC 3.2.2.3, 3.2.2.8
   H2O + Uridine <-> Uracil + D-Ribose  (cytosol)
   Genes: Limosilactobacillus_ingluviei_MAG_02__testmultiplegenomes.RAST.CDS.658 or Limosilactobacillus_ingluviei_MAG_02__testmultiplegenomes.RAST.CDS.931

22. Cytidine ribohydrolase (R_rxn01541), EC 3.2.2.3, 3.2.2.8
   H2O + Cytidine <-> Cytosine + D-Ribose  (cytosol)
   Genes: Limosilactobacillus_ingluviei_MAG_02__testmultiplegenomes.RAST.CDS.658 or Limosilactobacillus_ingluviei_MAG_02__testmultiplegenomes.RAST.CDS.931

23. Cytosine aminohydrolase (R_rxn00717), EC 3.5.4.1
   H2O + H+ + Cytosine -> Ammonium + Uracil  (cytosol)
   Genes: Limosilactobacillus_ingluviei_MAG_02__testmultiplegenomes.RAST.CDS.465

24. UMP diphosphate phospho alpha D ribosyltransferase (R_rxn00711), EC 2.4.2.9
   5-Phospho-alpha-D-ribose 1-diphosphate + Uracil -> H+ + Diphosphate + UMP  (cytosol)
   Genes: Limosilactobacillus_ingluviei_MAG_02__testmultiplegenomes.RAST.CDS.373

25. uracil hydro lyase adding D ribose 5 phosphatepseudouridine 5 phosphate forming (R_rxn00776), EC 3.2.-.-, 4.2.1.70
   Uracil + Alpha-D-Ribose 5-phosphate -> H2O + Pseudouridine 5 phosphate  (cytosol)
   Genes: Limosilactobacillus_ingluviei_MAG_02__testmultiplegenomes.RAST.CDS.1085

26. deoxyuridine orthophosphate 2 deoxy D ribosyltransferase (R_rxn01799), EC 2.4.2.1, 2.4.2.23, 2.4.2.3
   Phosphate + Deoxyuridine <-> Uracil + 2-Deoxy-D-ribose 1-phosphate  (cytosol)
   Genes: Limosilactobacillus_ingluviei_MAG_02__testmultiplegenomes.RAST.CDS.914

27. dTTP uridine 5 phosphotransferase (R_rxn01516), EC 2.7.1.48
   Uridine + DTTP -> H+ + UMP + DTDP  (cytosol)
   Genes: Limosilactobacillus_ingluviei_MAG_02__testmultiplegenomes.RAST.CDS.177

28. ATP dTMP phosphotransferase (R_rxn01513), EC 2.7.4.12, 2.7.4.13, 2.7.4.9
   ATP + H+ + DTMP <-> ADP + DTDP  (cytosol)
   Genes: Limosilactobacillus_ingluviei_MAG_02__testmultiplegenomes.RAST.CDS.546

29. NADPH oxidized thioredoxin oxidoreductase (R_rxn05289), EC 1.6.4.5, 1.8.1.9
   H+ + NADPH + Oxidized thioredoxin <-> NADP+ + Reduced thioredoxin  (cytosol)
   Genes: Limosilactobacillus_ingluviei_MAG_02__testmultiplegenomes.RAST.CDS.957 or Limosilactobacillus_ingluviei_MAG_02__testmultiplegenomes.RAST.CDS.991

30. 2 Deoxyuridine 5 triphosphate oxydized thioredoxin 2 oxidoreductase (R_rxn05236), EC 1.17.4.2
   UTP + Reduced thioredoxin -> H2O + DUTP + Oxidized thioredoxin  (cytosol)
   Genes: Limosilactobacillus_ingluviei_MAG_02__testmultiplegenomes.RAST.CDS.856

31. dUTP nucleotidohydrolase (R_rxn01519), EC 3.6.1.19, 3.6.1.23
   H2O + DUTP -> 2 H+ + Diphosphate + DUMP  (cytosol)
   Genes: Limosilactobacillus_ingluviei_MAG_02__testmultiplegenomes.RAST.CDS.119

32. 2 Deoxyuridine 5 monophosphate phosphohydrolase (R_rxn01521), EC 3.1.3.5
   H2O + DUMP -> Phosphate + Deoxyuridine  (cytosol)
   Genes: Limosilactobacillus_ingluviei_MAG_02__testmultiplegenomes.RAST.CDS.316 or (Limosilactobacillus_ingluviei_MAG_02__testmultiplegenomes.RAST.CDS.795 or Limosilactobacillus_ingluviei_MAG_02__testmultiplegenomes.RAST.CDS.793 or Limosilactobacillus_ingluviei_MAG_02__testmultiplegenomes.RAST.CDS.792 or Limosilactobacillus_ingluviei_MAG_02__testmultiplegenomes.RAST.CDS.704)

33. 2 Deoxyuridine 5 diphosphate oxidized thioredoxin 2 oxidoreductase (R_rxn06075), EC 1.17.4.1
   UDP + Reduced thioredoxin -> H2O + DUDP + Oxidized thioredoxin  (cytosol)
   Genes: Limosilactobacillus_ingluviei_MAG_02__testmultiplegenomes.RAST.CDS.401 and Limosilactobacillus_ingluviei_MAG_02__testmultiplegenomes.RAST.CDS.402 and Limosilactobacillus_ingluviei_MAG_02__testmultiplegenomes.RAST.CDS.459

34. 2 Deoxycytidine diphosphate oxidized thioredoxin 2 oxidoreductase (R_rxn06076), EC 1.17.4.1
   Reduced thioredoxin + CDP -> H2O + DCDP + Oxidized thioredoxin  (cytosol)
   Genes: Limosilactobacillus_ingluviei_MAG_02__testmultiplegenomes.RAST.CDS.459 and Limosilactobacillus_ingluviei_MAG_02__testmultiplegenomes.RAST.CDS.402 and Limosilactobacillus_ingluviei_MAG_02__testmultiplegenomes.RAST.CDS.401

35. UTP L glutamine amido ligase ADP forming (R_rxn00412), EC 6.3.4.2
   ATP + H2O + UTP + L-Glutamine -> 2 H+ + ADP + Phosphate + L-Glutamate + CTP  (cytosol)
   Genes: Limosilactobacillus_ingluviei_MAG_02__testmultiplegenomes.RAST.CDS.718

36. Cytidine 5 monophosphate phosphohydrolase (R_rxn00363), EC 3.1.3.5, 3.1.3.91
   H2O + CMP -> Phosphate + Cytidine  (cytosol)
   Genes: (Limosilactobacillus_ingluviei_MAG_02__testmultiplegenomes.RAST.CDS.793 or Limosilactobacillus_ingluviei_MAG_02__testmultiplegenomes.RAST.CDS.795 or Limosilactobacillus_ingluviei_MAG_02__testmultiplegenomes.RAST.CDS.704 or Limosilactobacillus_ingluviei_MAG_02__testmultiplegenomes.RAST.CDS.792) or Limosilactobacillus_ingluviei_MAG_02__testmultiplegenomes.RAST.CDS.316

37. ATP cytidine 5 phosphotransferase (R_rxn00365), EC 2.7.1.-, 2.7.1.213, 2.7.1.48
   ATP + Cytidine -> H+ + ADP + CMP  (cytosol)
   Genes: Limosilactobacillus_ingluviei_MAG_02__testmultiplegenomes.RAST.CDS.177

38. GTP cytidine 5 phosphotransferase (R_rxn00369), EC 2.7.1.-, 2.7.1.48
   GTP + Cytidine -> H+ + GDP + CMP  (cytosol)
   Genes: Limosilactobacillus_ingluviei_MAG_02__testmultiplegenomes.RAST.CDS.177

39. dTTP cytidine 5 phosphotransferase (R_rxn01515), EC 2.7.1.48
   Cytidine + DTTP -> H+ + CMP + DTDP  (cytosol)
   Genes: Limosilactobacillus_ingluviei_MAG_02__testmultiplegenomes.RAST.CDS.177

40. hydrogen carbonate L glutamine amido ligase ADP forming carbamate phosphorylating (R_rxn00414), EC 6.3.5.5
   2 ATP + H2O + Bicarbonate + L-Glutamine -> 2 H+ + 2 ADP + Phosphate + Carbamoyl phosphate + L-Glutamate  (cytosol)
   Genes: (Limosilactobacillus_ingluviei_MAG_02__testmultiplegenomes.RAST.CDS.12 or Limosilactobacillus_ingluviei_MAG_02__testmultiplegenomes.RAST.CDS.521) and (Limosilactobacillus_ingluviei_MAG_02__testmultiplegenomes.RAST.CDS.522 or Limosilactobacillus_ingluviei_MAG_02__testmultiplegenomes.RAST.CDS.11)

41. 5 Methylcytosine aminohydrolase (R_rxn01025), EC 3.5.4.1
   H2O + H+ + 5mtc -> Ammonium + Thymine  (cytosol)
   Genes: Limosilactobacillus_ingluviei_MAG_02__testmultiplegenomes.RAST.CDS.465

42. Thymidylate 5 phosphohydrolase (R_rxn01145), EC 3.1.3.35, 3.1.3.5
   H2O + DTMP -> Phosphate + Thymidine  (cytosol)
   Genes: (Limosilactobacillus_ingluviei_MAG_02__testmultiplegenomes.RAST.CDS.793 or Limosilactobacillus_ingluviei_MAG_02__testmultiplegenomes.RAST.CDS.795 or Limosilactobacillus_ingluviei_MAG_02__testmultiplegenomes.RAST.CDS.704 or Limosilactobacillus_ingluviei_MAG_02__testmultiplegenomes.RAST.CDS.792) or Limosilactobacillus_ingluviei_MAG_02__testmultiplegenomes.RAST.CDS.316

43. dCMP aminohydrolase (R_rxn01217), EC 3.5.4.12
   H2O + H+ + DCMP -> Ammonium + DUMP  (cytosol)
   Genes: Limosilactobacillus_ingluviei_MAG_02__testmultiplegenomes.RAST.CDS.1193

44. 2 Deoxycytidine 5 monophosphate phosphohydrolase (R_rxn01218), EC 3.1.3.-, 3.1.3.5
   H2O + DCMP -> Phosphate + Deoxycytidine  (cytosol)
   Genes: Limosilactobacillus_ingluviei_MAG_02__testmultiplegenomes.RAST.CDS.316 or (Limosilactobacillus_ingluviei_MAG_02__testmultiplegenomes.RAST.CDS.793 or Limosilactobacillus_ingluviei_MAG_02__testmultiplegenomes.RAST.CDS.795 or Limosilactobacillus_ingluviei_MAG_02__testmultiplegenomes.RAST.CDS.704 or Limosilactobacillus_ingluviei_MAG_02__testmultiplegenomes.RAST.CDS.792) or Limosilactobacillus_ingluviei_MAG_02__testmultiplegenomes.RAST.CDS.960

45. S dihydroorotate NAD plus oxidoreductase (R_rxn01361), EC 1.3.1.14, 1.3.3.2
   NAD+ + dhor_S <-> H+ + NADH + Orotate  (cytosol)
   Genes: Limosilactobacillus_ingluviei_MAG_02__testmultiplegenomes.RAST.CDS.317

46. Orotidine 5 phosphate diphosphate phospho alpha D ribosyl transferase (R_rxn01362), EC 2.4.2.10
   5-Phospho-alpha-D-ribose 1-diphosphate + Orotate -> H+ + Diphosphate + Orotidine 5'-phosphate  (cytosol)
   Genes: Limosilactobacillus_ingluviei_MAG_02__testmultiplegenomes.RAST.CDS.375

47. orotidine 5 phosphate carboxy lyase UMP forming (R_rxn00710), EC 4.1.1.23
   H+ + Orotidine 5'-phosphate -> CO2 + UMP  (cytosol)
   Genes: Limosilactobacillus_ingluviei_MAG_02__testmultiplegenomes.RAST.CDS.374

48. 5 10 methylenetetrahydrofolate NADPH dUMP C methyltransferase (R_rxn04464), EC 2.1.1.148
   H+ + FAD + 5,6,7,8-Tetrahydrofolate + DTMP -> 5,10-Methylenetetrahydrofolate + DUMP + FADH2  (cytosol)
   Genes: unknown gene

Genes: Limosilactobacillus_ingluviei_MAG_02__testmultiplegenomes.RAST.CDS.793, Limosilactobacillus_ingluviei_MAG_02__testmultiplegenomes.RAST.CDS.795, Limosilactobacillus_ingluviei_MAG_02__testmultiplegenomes.RAST.CDS.704, Limosilactobacillus_ingluviei_MAG_02__testmultiplegenomes.RAST.CDS.792, Limosilactobacillus_ingluviei_MAG_02__testmultiplegenomes.RAST.CDS.316, Limosilactobacillus_ingluviei_MAG_02__testmultiplegenomes.RAST.CDS.177, Limosilactobacillus_ingluviei_MAG_02__testmultiplegenomes.RAST.CDS.718, Limosilactobacillus_ingluviei_MAG_02__testmultiplegenomes.RAST.CDS.12, Limosilactobacillus_ingluviei_MAG_02__testmultiplegenomes.RAST.CDS.521, Limosilactobacillus_ingluviei_MAG_02__testmultiplegenomes.RAST.CDS.522, Limosilactobacillus_ingluviei_MAG_02__testmultiplegenomes.RAST.CDS.11, Limosilactobacillus_ingluviei_MAG_02__testmultiplegenomes.RAST.CDS.374, Limosilactobacillus_ingluviei_MAG_02__testmultiplegenomes.RAST.CDS.373, Limosilactobacillus_ingluviei_MAG_02__testmultiplegenomes.RAST.CDS.465, Limosilactobacillus_ingluviei_MAG_02__testmultiplegenomes.RAST.CDS.1085, Limosilactobacillus_ingluviei_MAG_02__testmultiplegenomes.RAST.CDS.658, Limosilactobacillus_ingluviei_MAG_02__testmultiplegenomes.RAST.CDS.931, Limosilactobacillus_ingluviei_MAG_02__testmultiplegenomes.RAST.CDS.1193, Limosilactobacillus_ingluviei_MAG_02__testmultiplegenomes.RAST.CDS.960, Limosilactobacillus_ingluviei_MAG_02__testmultiplegenomes.RAST.CDS.317, Limosilactobacillus_ingluviei_MAG_02__testmultiplegenomes.RAST.CDS.375, Limosilactobacillus_ingluviei_MAG_02__testmultiplegenomes.RAST.CDS.546, Limosilactobacillus_ingluviei_MAG_02__testmultiplegenomes.RAST.CDS.119, Limosilactobacillus_ingluviei_MAG_02__testmultiplegenomes.RAST.CDS.914, Limosilactobacillus_ingluviei_MAG_02__testmultiplegenomes.RAST.CDS.856, Limosilactobacillus_ingluviei_MAG_02__testmultiplegenomes.RAST.CDS.957, Limosilactobacillus_ingluviei_MAG_02__testmultiplegenomes.RAST.CDS.991, Limosilactobacillus_ingluviei_MAG_02__testmultiplegenomes.RAST.CDS.401, Limosilactobacillus_ingluviei_MAG_02__testmultiplegenomes.RAST.CDS.402, Limosilactobacillus_ingluviei_MAG_02__testmultiplegenomes.RAST.CDS.459